1891207.3 (emmamglass/ProbioticsAndWomensHealth): Propanoate metabolism
Organism: Thaumasiovibrio subtropicus
15 reactions and 20 genes.
The model file names no subsystems; reactions are grouped by the subsystem or pathway that their identifiers have in BiGG, VMH, KEGG or MetaCyc, so a group may be only a fragment of its pathway.
Identifiers like pgb:H744_1c0582 are KEGG genes, often of other species, which seem to stand in for this genome's matching genes.

- Acetate + Acetoacetyl-CoA <=> Acetyl-CoA + Acetoacetate in the cytosol. Acetoacetyl-CoA:acetate CoA-transferase (EC 2.8.3.-, 2.8.3.8), encoded by pgb:H744_1c0582 or pgb:H744_1c0581.
- 1-Aminocyclopropane-1-carboxylate + H2O <=> NH3 + 2-Oxobutyrate in the cytosol. 1-Aminocyclopropane-1-Carboxylate Deaminase (EC 3.5.99.7, 4.1.99.4-), encoded by vsc:VSVS12_02106.
- 2-Oxobutyrate + CoA + 2 Oxidizedferredoxin <=> CO2 + H+ + Propionyl-CoA + 2 Reducedferredoxin in the cytosol. 2-oxobutanoate:ferredoxin 2-oxidoreductase (CoA-propanoylating) (EC 1.2.7.1, 1.2.7.2), encoded by pmo:Pmob_0586.
- Propionyl-CoA + Phosphate <=> Propionyl phosphate + CoA in the cytosol. PTAALT-RXN (EC 2.3.1.-, 2.3.1.222, 2.3.1.8), encoded by pgb:H744_2c1071.
- ATP + Propionate <=> ADP + Propionyl phosphate in the cytosol. ATP:propanoate phosphotransferase (EC 2.7.2.1, 2.7.2.15), encoded by vcy:IX92_21395 or vtu:IX91_09775.
- CoA + 2-Oxobutyrate <=> Formate + Propionyl-CoA in the cytosol. 2-Oxobutanoate formate lyase (EC 2.3.1.-, 2.3.1.54), encoded by psts:E05_10490 or vni:VIBNI_A1095.
- CoA + Propionyladenylate <=> AMP + H+ + Propionyl-CoA in the cytosol. Propionyladenylate:Coa Propionyltransferase (EC 6.2.1.1, 6.2.1.17), encoded by oce:GU3_09940 or rch:RUM_09930 or ppr:PBPRA3403.
- Propionate + ATP + CoA <=> ADP + Phosphate + Propionyl-CoA in the cytosol. Propanoate:CoA ligase (ADP-forming) (EC 6.2.1.13), encoded by tag:Tagg_0726.
- H2O + Oxaloacetate + Propionyl-CoA => CoA + H+ + 2-Methylcitrate in the cytosol. Propanoyl-Coa:Oxaloacetate C-Propanoyltransferase (EC 2.3.3.5, 4.1.3.31), encoded by pgb:H744_1c1147.
- 2-Methylcitrate <=> H2O + cis-2-Methylaconitate in the cytosol. 2-Hydroxybutane-1,2,3-tricarboxylate hydro-lyase (EC 4.2.1.79), encoded by zdf:AN401_05695.
- cis-2-Methylaconitate + H2O <=> Methylisocitrate in the cytosol. 2-Methylisocitrate Dehydratase (EC 4.2.1.99), encoded by pgb:H744_2c0725.
- Methylisocitrate <=> Pyruvate + Succinate in the cytosol. (2S,3R)-3-Hydroxybutane-1,2,3-tricarboxylate pyruvate-lyase (EC 4.1.3.30), encoded by tmr:Tmar_1998 or ppr:PBPRB0235.
- Lactoyl-CoA + Propionate <=> Propionyl-CoA + L-Lactate in the cytosol. Lactoyl-Coa:Propanoate Coa-Transferase (EC 2.8.3.-, 2.8.3.1), encoded by vfu:vfu_B01435.
- ATP + Propionate => Propionyladenylate + PPi in the cytosol. ATP:propanoate adenyltransferase (EC 6.2.1.1, 6.2.1.17), encoded by oce:GU3_09940 or rch:RUM_09930 or ppr:PBPRA3403.
- Glycerone-phosphate => Phosphate + 2-Oxopropanal in the cytosol. Glycerone-Phosphate Phosphate-Lyase (Methylglyoxal-Forming) (EC 4.2.3.3), encoded by ppr:PBPRA1230.